One subsystem of PV4_base (Unsaif/metabolic_modelling_advancements), a genome-scale metabolic model of an organism or community that the file does not name: 12 reactions and 14 genes.
The model file names no subsystems; reactions are grouped by the subsystem or pathway that their identifiers have in BiGG, VMH, KEGG or MetaCyc, so a group may be only a fragment of its pathway.

1. Alkaline phosphatase  Dihydroneopterin, EC 3.1.3.1
   2-Amino-4-hydroxy-6-(erythro-1,2,3-trihydroxypropyl)dihydropteridine triphosphate + 3 H2O => Dihydroneopterin + 2 H+ + 3 Phosphate  (cytosol)
   Genes: WP_011864959.1 or WP_011867022.1 or WP_041407009.1

2. Dihydrofolate reductase
   7,8-Dihydrofolate + NADP+ <=> NADPH + Folate  (cytosol)
   Genes: WP_011864680.1

3. Glycolaldehyde dehydrogenase, EC 1.2.1.21
   Glycolaldehyde + H2O + NAD+ => Glycolate + 2 H+ + NADH  (cytosol)

4. Aminomethyltransferase, EC 2.1.2.10
   5-Formyltetrahydrofolate + H+ => H2O + 5,10-Methenyltetrahydrofolate  (cytosol)
   Genes: WP_011866865.1

5. Methenyltetrahydrofolate cyclohydrolase, EC 3.5.4.9
   H2O + 5,10-Methenyltetrahydrofolate <=> 10-Formyltetrahydrofolate + H+  (cytosol)
   Genes: WP_011864249.1 or WP_011866307.1

6. Formyltetrahydrofolate deformylase, EC 3.5.1.10
   10-Formyltetrahydrofolate + H2O => Formate + H+ + 5,6,7,8-Tetrahydrofolate  (cytosol)
   Genes: WP_011866437.1

7. Formate-tetrahydrofolate ligase, EC 6.3.4.3
   ATP + Formate + 5,6,7,8-Tetrahydrofolate => 10-Formyltetrahydrofolate + ADP + Phosphate  (cytosol)
   Genes: WP_011864249.1

8. Glycine Cleavage System, EC 2.1.2.10
   Glycine + NAD+ + 5,6,7,8-Tetrahydrofolate => CO2 + 5,10-Methylenetetrahydrofolate + NADH + Ammonium  (cytosol)
   Genes: WP_011866858.1 and WP_011866859.1 and WP_011866860.1 and WP_011867225.1

9. Methylenetetrahydrofolate dehydrogenase (NADP), EC 1.5.1.5
   5,10-Methylenetetrahydrofolate + NADP+ <=> 5,10-Methenyltetrahydrofolate + NADPH  (cytosol)
   Genes: WP_011864249.1 or WP_011866307.1

10. Tetrahydrofolate aminomethyltransferase, EC 2.1.2.10
   H2O + 5,10-Methenyltetrahydrofolate => 5-Formyltetrahydrofolate + H+  (cytosol)
   Genes: WP_011864987.1

11. 5,10-methylenetetrahydrofolate reductase (NADH), EC 1.5.1.20
   2 H+ + 5,10-Methylenetetrahydrofolate + NADH => 5-Methyltetrahydrofolate + NAD+  (cytosol)
   Genes: WP_011864328.1

12. 5,10-methylenetetrahydrofolate reductase (NADH), EC 1.5.1.20
   H+ + 5,10-Methylenetetrahydrofolate + NADH => 5-Methyltetrahydrofolate + NAD+  (cytosol)
   Genes: WP_011864328.1

Genes: WP_011864959.1, WP_011867022.1, WP_041407009.1, WP_011864680.1, WP_011866865.1, WP_011866437.1, WP_011864249.1, WP_011866858.1, WP_011866859.1, WP_011866860.1, WP_011867225.1, WP_011866307.1, WP_011864328.1, WP_011864987.1

Subsystem: Folate Metabolism